Ochrobactrum_SEED_model (davidarturolr/BCOM4102): genome-scale metabolic model of an organism or community that the file does not name
File Contig3_12D (1).sbml in the GitHub repository davidarturolr/BCOM4102.

The model has 823 reactions, 1053 metabolites and 248 genes. Metabolites by compartment: cytosol_0 873, extracellular_0 180.
The model file names no subsystems; reactions are grouped by the subsystem or pathway that their identifiers have in BiGG, VMH, KEGG or MetaCyc, so a group may be only a fragment of its pathway.

Subsystems (reactions, genes):
- Reactions with no subsystem: 225, 54
- Transport: 97, 53
- Exchange and demand reactions: 92, 0
- Porphyrin and chlorophyll metabolism: 25, 1
- Fatty acid elongation: 19, 9
- Valine, leucine and isoleucine degradation: 16, 12
- Lipopolysaccharide biosynthesis: 16, 2
- Pyrimidine metabolism: 13, 8
- Arginine and proline metabolism: 13, 10
- Pentose phosphate pathway: 12, 14
- Purine metabolism: 11, 15
- Ubiquinone and other terpenoid-quinone biosynthesis: 11, 2
- Fructose and mannose metabolism: 10, 9
- Pentose and glucuronate interconversions: 10, 10
- Glycine, serine and threonine metabolism: 10, 11
- Glyoxylate and dicarboxylate metabolism: 8, 16
- Folate biosynthesis: 7, 5
- Naphthalene degradation: 7, 4
- Glycolysis / Gluconeogenesis: 7, 7
- Streptomycin biosynthesis: 6, 4
- Propanoate metabolism: 6, 3
- Anthocyanin biosynthesis: 6, 1
- Cysteine and methionine metabolism: 5, 4
- Aminobenzoate degradation: 5, 4
- Inositol phosphate metabolism: 5, 4
- Fatty Acid Degradation: 5, 12
- Starch and sucrose metabolism: 5, 4
- Amino sugar and nucleotide sugar metabolism: 5, 3
- Alanine, aspartate and glutamate metabolism: 5, 7
- Lysine degradation: 5, 6
- Valine, leucine and isoleucine biosynthesis: 5, 2
- Pyruvate metabolism: 5, 7
- Fatty acid biosynthesis: 5, 1
- Glutathione metabolism: 4, 2
- Histidine metabolism: 4, 4
- Tyrosine metabolism: 4, 5
- Geraniol degradation: 4, 5
- Glycerophospholipid metabolism: 4, 4
- One carbon pool by folate: 4, 1
- Lysine biosynthesis: 4, 1
- Benzoate degradation: 4, 6
- Nicotinate and nicotinamide metabolism: 4, 2
- Terpenoid backbone biosynthesis: 4, 0
- alpha-Linolenic acid metabolism: 3, 4
- Glycerolipid metabolism: 3, 6
- superpathway of chorismate metabolism: 3, 1
- Drug metabolism - cytochrome P450: 3, 3
- Peptidoglycan biosynthesis: 3, 0
- Limonene and pinene degradation: 2, 1
- Galactose metabolism: 2, 3
- Riboflavin metabolism: 2, 1
- Pantothenate and CoA biosynthesis: 2, 1
- Primary bile acid biosynthesis: 2, 4
- D-Alanine metabolism: 2, 1
- Phenylalanine, tyrosine and tryptophan biosynthesis: 2, 3
- Butanoate metabolism: 2, 2
- beta-Alanine metabolism: 2, 6
- D-Arginine and D-ornithine metabolism: 2, 3
- Selenocompound metabolism: 2, 2
- Polycyclic aromatic hydrocarbon degradation: 2, 1
- Phenylpropanoid biosynthesis: 2, 3
- Chloroalkane and chloroalkene degradation: 2, 3
- Phenylalanine metabolism: 2, 5
- Tryptophan metabolism: 2, 1
- Biotin metabolism: 2, 2
- Steroid biosynthesis: 2, 1
- Vitamin B6 metabolism: 2, 1
- long-chain fatty acid activation: 2, 1
- Lipid A-core biosynthesis (E. coli K-12): 2, 0
- Nitrogen metabolism: 2, 0
- D-Glutamine and D-glutamate metabolism: 2, 0
- Carbon fixation in photosynthetic organisms: 2, 0
- Caprolactam degradation: 1, 1
- Chlorocyclohexane and chlorobenzene degradation: 1, 1
- Carbon fixation pathways in prokaryotes: 1, 1
- Flavonoid biosynthesis: 1, 1
- poly(ribitol phosphate) wall teichoic acid biosynthesis I (B. subtilis): 1, 1
- Phosphonate and phosphinate metabolism: 1, 1
- Steroid hormone biosynthesis: 1, 1
- Xylene degradation: 1, 1
- 1,3-propanediol biosynthesis (engineered): 1, 1
- Cyanoamino acid metabolism: 1, 1
- superoxide radicals degradation: 1, 1
- choline-O-sulfate degradation: 1, 1
- Diterpenoid biosynthesis: 1, 1
- Flavone and flavonol biosynthesis: 1, 1
- heterolactic fermentation: 1, 1
- L-carnitine degradation II: 1, 1
- Citrate cycle (TCA cycle): 1, 1
- aerobic respiration I (cytochrome c): 1, 1
- acetoin degradation: 1, 6
- Toluene degradation: 1, 4
- Synthesis and degradation of ketone bodies: 1, 1
- L-carnitine degradation I: 1, 2
- Metabolism of xenobiotics by cytochrome P450: 1, 3
- pyruvate fermentation to hexanol (engineered): 1, 1
- Retinol metabolism: 1, 3
- L-lysine biosynthesis V: 1, 1
- Drug metabolism - other enzymes: 1, 1
- Ascorbate and aldarate metabolism: 1, 1
- trehalose biosynthesis I: 1, 1
- Methane metabolism: 1, 1
- Polyketide sugar unit biosynthesis: 1, 1
- L-cysteine degradation III: 1, 1
- pentose phosphate pathway (oxidative branch) I: 1, 1
- superpathway of methylglyoxal degradation: 1, 0
- superpathway of ergosterol biosynthesis I: 1, 0
- D-arabinose degradation II: 1, 0
- Thiamine metabolism: 1, 0
- sedoheptulose bisphosphate bypass: 1, 0

Biomass reaction GramNegativeBiomass auto biomass: 0.00309647 K+ + 0.00309647 10-Formyltetrahydrofolate + 0.010648 Isoheptadecanoylcardiolipin (B. subtilis) + 0.179456 L-Serine + 0.00309647 Siroheme + 40.1102 ATP + 0.010648 Dianteisoheptadecanoylphosphatidylethanolamine + 0.010648 Diisoheptadecanoylphosphatidylglycerol + 0.00309647 Co2+ + 0.0250106 Peptidoglycan polymer (n subunits) + 0.00309647 Spermidine + 0.154519 L-Phenylalanine + 0.0472019 L-Tryptophan + 0.00309647 CoA + 0.375389 L-Leucine + 0.0160207 dGTP + 0.010648 Phosphatidylglycerol dioctadecanoyl + 0.219088 L-Glutamate + 0.00309647 Mn2+ + 0.00309647 Pyridoxal phosphate + 0.00309647 TPP + 35.5403 H2O + 0.00309647 NAD + 0.219088 L-Glutamine + 0.427934 L-Alanine + 0.00309647 Heme + 0.00309647 Putrescine + RNA transcription + 0.010648 Anteisoheptadecanoylcardiolipin (B. subtilis) + 0.50987 Glycine + 0.00309647 Fe2+ + 0.0250106 core oligosaccharide lipid A + 0.010648 Dianteisoheptadecanoylphosphatidylglycerol + 0.184355 L-Proline + 0.00309647 FAD + 0.00309647 Menaquinone 8 + 0.00309647 Cl- + 0.285438 L-Lysine + 0.00309647 Riboflavin + 0.135407 GTP + 0.00309647 5-Methyltetrahydrofolate + 0.00309647 ACP + 0.0792636 L-Histidine + 0.00309647 S-Adenosyl-L-methionine + 0.120677 L-Tyrosine + 0.00309647 NADP + 0.241799 L-Isoleucine + 0.211073 L-Threonine + 0.0160207 dCTP + 0.00309647 Sulfate + 0.00309647 Ubiquinone-8 + 0.0841036 CTP + 0.0761465 L-Cysteine + 0.00309647 2-Demethylmenaquinone 8 + 0.0160207 TTP + Protein biosynthesis + 0.0160207 dATP + 0.00309647 Cu2+ + 0.010648 phosphatidylethanolamine dioctadecanoyl + 0.246697 L-Arginine + 0.010648 Stearoylcardiolipin (B. subtilis) + 0.00309647 fe3 + 0.00309647 Calomide + 0.200831 L-Aspartate + 0.127801 L-Methionine + 0.0250106 Bactoprenyl diphosphate + 0.0908319 UTP + 0.200831 L-Asparagine + 0.00309647 Mg + 0.00309647 Tetrahydrofolate + 0.010648 Diisoheptadecanoylphosphatidylethanolamine + DNA replication + 0.352233 L-Valine + 0.00309647 GSH + 0.00309647 Ca2+ + 0.00309647 Zn2+ => 40 ADP + 0.00309647 Cobinamide + 0.0250106 Peptidoglycan polymer (n-1 subunits) + 0.00309647 apo-ACP + 40 H+ + 0.484601 PPi + 0.00309647 Dimethylbenzimidazole + 39.9969 Phosphate + Biomass